phospholipid biosynthesis CL(17:0cycw7c/15:0cyclo/17:0cycw7c/16:1(9Z)) (PW001657)

Organism: Escherichia coli K-12 MG1655
Source: ECMDB

Proteins
1-acyl-sn-glycerol-3-phosphate acyltransferase (plsC, b3018, P26647); Acyl carrier protein (acpP, b1094, P0A6A8); CDP-diacylglycerol--glycerol-3-phosphate 3-phosphatidyltransferase (pgsA, b1912, P0ABF8); CDP-diacylglycerol--serine O-phosphatidyltransferase (pssA, b2585, P23830); Cardiolipin synthase C (clsC, b1046, P75919); Glycerol-3-phosphate acyltransferase (plsB, b4041, P0A7A7); Glycerol-3-phosphate dehydrogenase [NAD(P)+] (gpsA, b3608, P0A6S7); Phosphatidate cytidylyltransferase (cdsA, b0175, P0ABG1); Phosphatidylglycerophosphatase A (pgpA, b0418, P18200); Phosphatidylglycerophosphatase B (pgpB, b1278, P0A924); Phosphatidylserine decarboxylase proenzyme (psd, b4160, P0A8K1)

Metabolites
CDP-DG(19:1(9Z)/18:1(9Z)); CL(17:0cycw7c/15:0cyclo/17:0cycw7c/16:1(9Z)); Carbon dioxide; Coenzyme A; Cytidine monophosphate; Cytidine triphosphate; DG(19:1(9Z)/18:1(9Z)/0:0); Dihydroxyacetone phosphate; Ethanolamine; Glycerol 3-phosphate; Hydrogen ion; L-Serine; LPA(18:1(9Z)/0:0); NADP; NADPH; Octadecenoyl-CoA (N-C18:1CoA); PE(17:0cycw7c/17:0cycw7c); PG(15:0/16:1); PGP(16:0/16:0); PGP(18:1(9Z)/18:1(9Z)); PS(17:0/17:0); PS(19:iso/18:1(9Z)); Phosphate; Pyrophosphate; Stearoyl-CoA; Water

Reactions of these enzymes among the pathway's metabolites
1. Dihydroxyacetone phosphate + Hydrogen Ion + NADPH => NADP + Glycerol 3-phosphate; enzyme: Glycerol-3-phosphate dehydrogenase [NAD(P)+] (gpsA)
2. DG(19:1(9Z)/18:1(9Z)/0:0) + Hydrogen Ion + Cytidine triphosphate => Pyrophosphate + CDP-DG(19:1(9Z)/18:1(9Z)); enzyme: Phosphatidate cytidylyltransferase (cdsA)
3. CDP-DG(19:1(9Z)/18:1(9Z)) + Glycerol 3-phosphate => Hydrogen Ion + Cytidine monophosphate + PGP(18:1(9Z)/18:1(9Z)); enzyme: CDP-diacylglycerol--glycerol-3-phosphate 3-phosphatidyltransferase (pgsA)
4. CDP-DG(19:1(9Z)/18:1(9Z)) + Glycerol 3-phosphate => PGP(16:0/16:0) + Cytidine monophosphate + Hydrogen Ion; enzyme: CDP-diacylglycerol--glycerol-3-phosphate 3-phosphatidyltransferase (pgsA)
5. PGP(16:0/16:0) + Water => PG(15:0/16:1) + Phosphate; enzyme: Phosphatidylglycerophosphatase A (pgpA), Phosphatidylglycerophosphatase B (pgpB)